Peptide metabolism in Homo sapiens
Subsystem of blankName (saracardoso/Metabolic_Models), a genome-scale metabolic model of Homo sapiens. It holds 242 reactions.

- 2 H2O + Alanyl-Arginyl-Cysteine ⇌ alanine + arginine + cysteine in the cytosol. Metabolism (Formation/Degradation) of AlaArgCys, no gene assigned.
- 2 H2O + Alanyl-Arginyl-Glycine ⇌ alanine + arginine + glycine in the cytosol. Metabolism (Formation/Degradation) of AlaArgGly, no gene assigned.
- 2 H2O + Alanyl-Asparaginyl-Leucine ⇌ alanine + asparagine + leucine in the cytosol. Metabolism (Formation/Degradation) of AlaAsnLeu, no gene assigned.
- 2 H2O + Alanyl-Glycyl-Lysine ⇌ alanine + glycine + lysine in the cytosol. Metabolism (Formation/Degradation) of AlaGlyLys, no gene assigned.
- 2 H2O + Alanyl-Histidyl-Alanine ⇌ 2 alanine + histidine in the cytosol. Metabolism (Formation/Degradation) of AlaHisAla, no gene assigned.
- 2 H2O + Alanyl-Lysine-Threonine ⇌ alanine + lysine + threonine in the cytosol. Metabolism (Formation/Degradation) of AlaLysThr, no gene assigned.
- 2 H2O + Arginyl-Alanine-Phenylalanine ⇌ alanine + arginine + phenylalanine in the cytosol. Metabolism (Formation/Degradation) of ArgAlaPhe, no gene assigned.
- 2 H2O + Arginyl-Alanyl-Threonine ⇌ alanine + arginine + threonine in the cytosol. Metabolism (Formation/Degradation) of ArgAlaThr, no gene assigned.
- 2 H2O + Asparaginyl-Alanyl-Arginine ⇌ alanine + arginine + aspartate in the cytosol. Metabolism (Formation/Degradation) of AspAlaArg, no gene assigned.
- 2 H2O + Glutamyl-Tryptophanyl-Alanine ⇌ alanine + glutamate + tryptophan in the cytosol. Metabolism (Formation/Degradation) of GluTrpAla, no gene assigned.
- 2 H2O + Histidyl-Glutaminyl-Alanine ⇌ alanine + glutamine + histidine in the cytosol. Metabolism (Formation/Degradation) of HisGlnAla, no gene assigned.
- 2 H2O + Histidyl-Lysyl-Alanine ⇌ alanine + histidine + lysine in the cytosol. Metabolism (Formation/Degradation) of HisLysAla, no gene assigned.
- 2 H2O + Leucyl-Alanyl-Arginine ⇌ alanine + arginine + leucine in the cytosol. Metabolism (Formation/Degradation) of LeuAlaArg, no gene assigned.
- 2 H2O + Phenylalanyl-Lysyl-Alanine ⇌ alanine + lysine + phenylalanine in the cytosol. Metabolism (Formation/Degradation) of PheLysAla, no gene assigned.
- 2 H2O + Seryl-Arginyl-Alanine ⇌ alanine + arginine + serine in the cytosol. Metabolism (Formation/Degradation) of SerArgAla, no gene assigned.
- 2 H2O + Tryptophanyl-Alanyl-Proline ⇌ alanine + proline + tryptophan in the cytosol. Metabolism (Formation/Degradation) of TrpAlaPro, no gene assigned.
- 2 H2O + Tryptophanyl-Arginyl-Alanine ⇌ alanine + arginine + tryptophan in the cytosol. Metabolism (Formation/Degradation) of TrpArgAla, no gene assigned.
- H2O + Tyrosyl-Alanine ⇌ alanine + tyrosine in the cytosol. Metabolism (Formation/Degradation) of TyrAla, no gene assigned.
- 2 H2O + Tyrosyl-Alaninyl-Phenylalanine ⇌ alanine + phenylalanine + tyrosine in the cytosol. Metabolism (Formation/Degradation) of TyrAlaPhe, no gene assigned.
- 2 H2O + Arginyl-Leucyl-Phenylalanine ⇌ arginine + leucine + phenylalanine in the cytosol. Metabolism (Formation/Degradation) of ArgLeuPhe, no gene assigned.
- arginine + D-alanyl-D-alanine ⇌ H2O + Arginyl-Alanyl-Alanine in the cytosol. Metabolism (Formation/Degradation) of ArgAlaAla, no gene assigned.
- H2O + Arginyl-Arginine ⇌ 2 arginine in the cytosol. Metabolism (Formation/Degradation) of ArgArg, no gene assigned.
- 2 H2O + Arginyl-Arginyl-Lysine ⇌ 2 arginine + lysine in the cytosol. Metabolism (Formation/Degradation) of ArgArgLys, no gene assigned.
- 2 H2O + Arginyl-Arginyl-Metheonine ⇌ 2 arginine + methionine in the cytosol. Metabolism (Formation/Degradation) of ArgArgMet, no gene assigned.
- 2 H2O + Arginyl-Cystinyl-Glycine ⇌ arginine + cysteine + glycine in the cytosol. Metabolism (Formation/Degradation) of ArgCysGly, no gene assigned.
- 2 H2O + Arginyl-Cystinyl-Serine ⇌ arginine + cysteine + serine in the cytosol. Metabolism (Formation/Degradation) of ArgCysSer, no gene assigned.
- 2 H2O + Arginyl-Glutamyl-Glutamate ⇌ arginine + 2 glutamate in the cytosol. Metabolism (Formation/Degradation) of ArgGluGlu, no gene assigned.
- 2 H2O + Arginyl-Glutamyl-Proline ⇌ arginine + glutamate + proline in the cytosol. Metabolism (Formation/Degradation) of ArgGluPro, no gene assigned.
- arginine + Glycyl-Glycine ⇌ H2O + Arginyl-Glycyl-Glycine in the cytosol. Metabolism (Formation/Degradation) of ArgGlyGly, no gene assigned.
- 2 H2O + Arginyl-Histidyl-Threonine ⇌ arginine + histidine + threonine in the cytosol. Metabolism (Formation/Degradation) of ArgHisThr, no gene assigned.
- 2 H2O + Arginyl-Lysyl-Aspartate ⇌ arginine + aspartate + lysine in the cytosol. Metabolism (Formation/Degradation) of ArgLysAsp, no gene assigned.
- 2 H2O + Arginyl-Phenylalanine-Arginine ⇌ 2 arginine + phenylalanine in the cytosol. Metabolism (Formation/Degradation) of ArgPheArg, no gene assigned.
- 2 H2O + Arginyl-Prolyl-Methionine ⇌ arginine + methionine + proline in the cytosol. Metabolism (Formation/Degradation) of ArgProMet, no gene assigned.
- 2 H2O + Arginyl-Prolyl-Threonine ⇌ arginine + proline + threonine in the cytosol. Metabolism (Formation/Degradation) of ArgProThr, no gene assigned.
- 2 H2O + Arginyl-Seryl-Serine ⇌ arginine + 2 serine in the cytosol. Metabolism (Formation/Degradation) of ArgSerSer, no gene assigned.
- 2 H2O + Argtyrval ⇌ arginine + tyrosine + valine in the cytosol. Metabolism (Formation/Degradation) of ArgtyrVal, no gene assigned.
- 2 H2O + Arginyl-Valyl-Cysteine ⇌ arginine + cysteine + valine in the cytosol. Metabolism (Formation/Degradation) of ArgValCys, no gene assigned.
- 2 H2O + Arginyl-Valyl-Tryptophan ⇌ arginine + tryptophan + valine in the cytosol. Metabolism (Formation/Degradation) of ArgValTrp, no gene assigned.
- 2 H2O + Asparaginyl-Asparaginyl-Arginine ⇌ arginine + 2 asparagine in the cytosol. Metabolism (Formation/Degradation) of AsnAsnArg, no gene assigned.
- 2 H2O + Glutaminyl-Arginyl-Leucine ⇌ arginine + glutamate + leucine in the cytosol. Metabolism (Formation/Degradation) of GluArgLeu, no gene assigned.
- 2 H2O + Histidyl-Arginyl-Cysteine ⇌ arginine + cysteine + histidine in the cytosol. Metabolism (Formation/Degradation) of HisArgCys, no gene assigned.
- 2 H2O + Histidyl-Arginyl-Serine ⇌ arginine + histidine + serine in the cytosol. Metabolism (Formation/Degradation) of HisArgSer, no gene assigned.
- 2 H2O + Histidyl-Phenylalanyl-Arginine ⇌ arginine + histidine + phenylalanine in the cytosol. Metabolism (Formation/Degradation) of HisPheArg, no gene assigned.
- 2 H2O + Isoleucyl-Arginyl-Isoleucine ⇌ arginine + 2 isoleucine in the cytosol. Metabolism (Formation/Degradation) of IleArgIle, no gene assigned.
- 2 H2O + Isolecyl-Glycyl-Arginine ⇌ arginine + glycine + isoleucine in the cytosol. Metabolism (Formation/Degradation) of IleGlyArg, no gene assigned.
- 2 H2O + Isolecyl-Seryl-Arginine ⇌ arginine + isoleucine + serine in the cytosol. Metabolism (Formation/Degradation) of IleSerArg, no gene assigned.
- 2 H2O + Leucyl-Prolyl-Arginine ⇌ arginine + leucine + proline in the cytosol. Metabolism (Formation/Degradation) of LeuProArg, no gene assigned.
- 2 H2O + Leucyl-Tryptophanyl-Arginine ⇌ arginine + leucine + tryptophan in the cytosol. Metabolism (Formation/Degradation) of LeuTrpArg, no gene assigned.
- H+ + 2 H2O + Lysyl-Arginyl-Leucine ⇌ arginine + leucine + lysine in the cytosol. Metabolism (Formation/Degradation) of LysArgLeu, no gene assigned.
- 2 H2O + Lysyl-Tryptophanyl-Arginine ⇌ arginine + lysine + tryptophan in the cytosol. Metabolism (Formation/Degradation) of LysTrpArg, no gene assigned.
- 2 H2O + Methionyl-Arginyl-Leucine ⇌ arginine + leucine + methionine in the cytosol. Metabolism (Formation/Degradation) of MetArgLeu, no gene assigned.
- 2 H2O + Methionyl-Glycyl-Arginine ⇌ arginine + glycine + methionine in the cytosol. Metabolism (Formation/Degradation) of MetGlyArg, no gene assigned.
- 2 H2O + Methionyl-Phenylalanyl-Arginine ⇌ arginine + methionine + phenylalanine in the cytosol. Metabolism (Formation/Degradation) of MetPheArg, no gene assigned.
- 2 H2O + Phenylalanyl-Prolyl-Arginine ⇌ arginine + phenylalanine + proline in the cytosol. Metabolism (Formation/Degradation) of PheProArg, no gene assigned.
- 2 H2O + Prolyl-Arginyl-Aspartate ⇌ arginine + aspartate + proline in the cytosol. Metabolism (Formation/Degradation) of ProArgAsp, no gene assigned.
- 2 H2O + Prolyl-Arginyl-Cysteine ⇌ arginine + cysteine + proline in the cytosol. Metabolism (Formation/Degradation) of ProArgCys, no gene assigned.
- 2 H2O + Prolyl-Leucyl-Arginine ⇌ arginine + leucine + proline in the cytosol. Metabolism (Formation/Degradation) of ProLeuArg, no gene assigned.
- 2 H2O + Prolyl-Prolyl-Arginine ⇌ arginine + 2 proline in the cytosol. Metabolism (Formation/Degradation) of ProProArg, no gene assigned.
- 2 H2O + Seryl-Arginyl-Tryptophan ⇌ arginine + serine + tryptophan in the cytosol. Metabolism (Formation/Degradation) of SerArgTrp, no gene assigned.
- 2 H2O + Seryl-Cysteinyl-Arginine ⇌ arginine + cysteine + serine in the cytosol. Metabolism (Formation/Degradation) of SerCysArg, no gene assigned.
- 2 H2O + Threonyl-Arginyl-Tyrosine ⇌ arginine + threonine + tyrosine in the cytosol. Metabolism (Formation/Degradation) of ThrArgtyr, no gene assigned.
- 2 H2O + Threonyl-Isoleucyl-Arginine ⇌ arginine + isoleucine + threonine in the cytosol. Metabolism (Formation/Degradation) of ThrIleArg, no gene assigned.
- 2 H2O + Threonyl-Methionyl-Arginine ⇌ arginine + methionine + threonine in the cytosol. Metabolism (Formation/Degradation) of ThrMetArg, no gene assigned.
- 2 H2O + Threonyl-Phenylalanyl-Arginine ⇌ arginine + phenylalanine + threonine in the cytosol. Metabolism (Formation/Degradation) of ThrPheArg, no gene assigned.
- 2 H2O + Threonyl-Seryl-Arginine ⇌ arginine + serine + threonine in the cytosol. Metabolism (Formation/Degradation) of ThrSerArg, no gene assigned.
- 2 H2O + Threonyl-Threonyl-Arginine ⇌ arginine + 2 threonine in the cytosol. Metabolism (Formation/Degradation) of ThrThrArg, no gene assigned.
- 2 H2O + Tryptophanyl-Methionyl-Arginine ⇌ arginine + methionine + tryptophan in the cytosol. Metabolism (Formation/Degradation) of TrpMetArg, no gene assigned.
- 2 H2O + Tyrosyl-Arginyl-Glutamate ⇌ arginine + glutamate + tyrosine in the cytosol. Metabolism (Formation/Degradation) of TyrArgGlu, no gene assigned.
- 2 H2O + Tyrosyl-Arginyl-Serine ⇌ arginine + serine + tyrosine in the cytosol. Metabolism (Formation/Degradation) of TyrArgSer, no gene assigned.
- 2 H2O + Tyrosyl-Aspartyl-Arginine ⇌ arginine + aspartate + tyrosine in the cytosol. Metabolism (Formation/Degradation) of TyrAspArg, no gene assigned.
- 2 H2O + Tyrosyl-Leucyl-Arginine ⇌ arginine + leucine + tyrosine in the cytosol. Metabolism (Formation/Degradation) of TyrLeuArg, no gene assigned.
- 2 H2O + Valyl-Arginyl-Glycine ⇌ arginine + glycine + valine in the cytosol. Metabolism (Formation/Degradation) of ValArgGly, no gene assigned.
- 2 H2O + Valyl-Phenylalanyl-Arginine ⇌ arginine + phenylalanine + valine in the cytosol. Metabolism (Formation/Degradation) of ValPheArg, no gene assigned.
- 2 H2O + Valyl-Seryl-Arginine ⇌ arginine + serine + valine in the cytosol. Metabolism (Formation/Degradation) of ValSerArg, no gene assigned.
- 2 H2O + Cystyl-Seryl-Methionine ⇌ cysteine + methionine + serine in the cytosol. Metabolism (Formation/Degradation) of CysSerMet, no gene assigned.
- 2 H2O + Asparaginyl-Cysteinyl-Cysteine ⇌ asparagine + 2 cysteine in the cytosol. Metabolism (Formation/Degradation) of AsnCysCys, no gene assigned.
- 2 H2O + Asparaginyl-Methionyl-Proline ⇌ asparagine + methionine + proline in the cytosol. Metabolism (Formation/Degradation) of AsnMetPro, no gene assigned.
- 2 H2O + Asparaginyl-Phenylalanyl-Aspartate ⇌ asparagine + aspartate + phenylalanine in the cytosol. Metabolism (Formation/Degradation) of AsnPheAsp, no gene assigned.
- 2 H2O + Asparaginyl-Phenylalanyl-Cysteine ⇌ asparagine + cysteine + phenylalanine in the cytosol. Metabolism (Formation/Degradation) of AsnPheCys, no gene assigned.
- 2 H2O + Asparaginyl-Tyrosyl-Glycine ⇌ asparagine + glycine + tyrosine in the cytosol. Metabolism (Formation/Degradation) of AsntyrGly, no gene assigned.
- 2 H2O + Asparaginyl-Tyrosyl-Phenylalanine ⇌ asparagine + phenylalanine + tyrosine in the cytosol. Metabolism (Formation/Degradation) of AsntyrPhe, no gene assigned.
- 2 H2O + Asparaginyl-Tyrosyl-Threonine ⇌ asparagine + threonine + tyrosine in the cytosol. Metabolism (Formation/Degradation) of AsntyrThr, no gene assigned.
- 2 H2O + Aspartyl-Asparaginyl-Glutamate ⇌ asparagine + aspartate + glutamate in the cytosol. Metabolism (Formation/Degradation) of AspAsnGlu, no gene assigned.
- 2 H2O + Aspartyl-Valyl-Asparagine ⇌ asparagine + aspartate + valine in the cytosol. Metabolism (Formation/Degradation) of AspValAsn, no gene assigned.
- 2 H2O + Cystyl-Asparaginyl-Methionine ⇌ asparagine + cysteine + methionine in the cytosol. Metabolism (Formation/Degradation) of CysAsnMet, no gene assigned.
- 2 H2O + Cystyl-Tyrosyl-Asparagine ⇌ asparagine + cysteine + tyrosine in the cytosol. Metabolism (Formation/Degradation) of CystyrAsn, no gene assigned.
- 2 H2O + Glutaminyl-Asparaginyl-Glutamine ⇌ asparagine + 2 glutamine in the cytosol. Metabolism (Formation/Degradation) of GlnAsnGln, no gene assigned.
- 2 H2O + Glutaminyl-Asparaginyl-Leucine ⇌ asparagine + glutamate + leucine in the cytosol. Metabolism (Formation/Degradation) of GluAsnLeu, no gene assigned.
- 2 H2O + Glycyl-Histidyl-Asparagine ⇌ asparagine + glycine + histidine in the cytosol. Metabolism (Formation/Degradation) of GlyHisAsn, no gene assigned.
- 2 H2O + Isoleucyl-Asparaginyl-Histidine ⇌ asparagine + histidine + isoleucine in the cytosol. Metabolism (Formation/Degradation) of IleAsnHis, no gene assigned.
- 2 H2O + Leucyl-Asparaginyl-Aspartate ⇌ asparagine + aspartate + leucine in the cytosol. Metabolism (Formation/Degradation) of LeuAsnAsp, no gene assigned.
- 2 H2O + Methionyl-Asparaginyl-Tyrosine ⇌ asparagine + methionine + tyrosine in the cytosol. Metabolism (Formation/Degradation) of MetAsntyr, no gene assigned.
- 2 H2O + Phenylalanyl-Asparaginyl-Methionine ⇌ asparagine + methionine + phenylalanine in the cytosol. Metabolism (Formation/Degradation) of PheAsnMet, no gene assigned.
- 2 H2O + Phenylalanyl-Phenylalaninyl-Asparagine ⇌ asparagine + 2 phenylalanine in the cytosol. Metabolism (Formation/Degradation) of PhePheAsn, no gene assigned.
- 2 H2O + Prolyl-Asparaginyl-Cysteine ⇌ asparagine + cysteine + proline in the cytosol. Metabolism (Formation/Degradation) of ProAsnCys, no gene assigned.
- 2 H2O + Threonyl-Asparaginyl-Tyrosine ⇌ asparagine + threonine + tyrosine in the cytosol. Metabolism (Formation/Degradation) of ThrAsntyr, no gene assigned.
- 2 H2O + Valyl-Histidyl-Asparagine ⇌ asparagine + histidine + valine in the cytosol. Metabolism (Formation/Degradation) of ValHisAsn, no gene assigned.
- 2 H2O + Aspartyl-Histidyl-Cysteine ⇌ aspartate + cysteine + histidine in the cytosol. Metabolism (Formation/Degradation) of AspHisCys, no gene assigned.
- H2O + Aspartyl-Glutamate ⇌ aspartate + glutamate in the cytosol. Metabolism (Formation/Degradation) of AspGlu, no gene assigned.
- 2 H2O + Aspartyl-Glutamyl-Proline ⇌ aspartate + glutamate + proline in the cytosol. Metabolism (Formation/Degradation) of AspGluPro, no gene assigned.
- 2 H2O + Aspartyl-Glutamyl-Tryptophan ⇌ aspartate + glutamate + tryptophan in the cytosol. Metabolism (Formation/Degradation) of AspGluTrp, no gene assigned.
- 2 H2O + Aspartyl-Histidyl-Proline ⇌ aspartate + histidine + proline in the cytosol. Metabolism (Formation/Degradation) of AspHisPro, no gene assigned.
- 2 H2O + Aspartyl-Lysyl-Glutamate ⇌ aspartate + glutamate + lysine in the cytosol. Metabolism (Formation/Degradation) of AspLysGlu, no gene assigned.
- 2 H2O + Aspartyl-Lysyl-Histidine ⇌ aspartate + histidine + lysine in the cytosol. Metabolism (Formation/Degradation) of AspLysHis, no gene assigned.
- 2 H2O + Aspartyl-Methionyl-Aspartate ⇌ 2 aspartate + methionine in the cytosol. Metabolism (Formation/Degradation) of AspMetAsp, no gene assigned.
- 2 H2O + Aspartyl-Prolyl-Lysine ⇌ aspartate + lysine + proline in the cytosol. Metabolism (Formation/Degradation) of AspProLys, no gene assigned.
- 2 H2O + Cystyl-Aspartyl-Phenylalanine ⇌ aspartate + cysteine + phenylalanine in the cytosol. Metabolism (Formation/Degradation) of CysAspPhe, no gene assigned.
- H2O + Histidyl-Aspartate ⇌ aspartate + histidine in the cytosol. Metabolism (Formation/Degradation) of HisAsp, no gene assigned.
- H2O + Isolecyl-Aspartate ⇌ aspartate + isoleucine in the cytosol. Metabolism (Formation/Degradation) of IleAsp, no gene assigned.
- 2 H2O + Leucyl-Aspartyl-Lysine ⇌ aspartate + leucine + lysine in the cytosol. Metabolism (Formation/Degradation) of LeuAspLys, no gene assigned.
- H2O + Phenylalanyl-Aspartate ⇌ aspartate + phenylalanine in the cytosol. Metabolism (Formation/Degradation) of PheAsp, no gene assigned.
- 2 H2O + Phenylalanyl-Leucyl-Aspartate ⇌ aspartate + leucine + phenylalanine in the cytosol. Metabolism (Formation/Degradation) of PheLeuAsp, no gene assigned.
- 2 H2O + Tryptophanyl-Aspartyl-Aspartate ⇌ 2 aspartate + tryptophan in the cytosol. Metabolism (Formation/Degradation) of TrpAspAsp, no gene assigned.
- 2 H2O + Tryptophanyl-Valyl-Aspartate ⇌ aspartate + tryptophan + valine in the cytosol. Metabolism (Formation/Degradation) of TrpValAsp, no gene assigned.
- 2 H2O + Tryptophanyl-Glycyl-Aspartate ⇌ aspartate + glycine + tryptophan in the cytosol. Metabolism (Formation/Degradation) of TrpGlyAsp, no gene assigned.
- 2 H2O + Glycyl-Histidyl-Lysine ⇌ glycine + histidine + lysine in the cytosol. Metabolism (Formation/Degradation) of GlyHisLys, no gene assigned.
- 2 H2O + Glycyl-Lysyl-Cysteine ⇌ cysteine + glycine + lysine in the cytosol. Metabolism (Formation/Degradation) of GlyLysCys, no gene assigned.
- H2O + Cystyl-Cysteine ⇌ 2 cysteine in the cytosol. Metabolism (Formation/Degradation) of CysCys, no gene assigned.
- 2 H2O + Cystyl-Glutaminyl-Methionine ⇌ cysteine + glutamine + methionine in the cytosol. Metabolism (Formation/Degradation) of CysGlnMet, no gene assigned.
- 2 H2O + Cystyl-Glutamyl-Histidine ⇌ cysteine + glutamate + histidine in the cytosol. Metabolism (Formation/Degradation) of CysGluHis, no gene assigned.
- 2 H2O + Cystyl-Glutamyl-Tryptophan ⇌ cysteine + glutamate + tryptophan in the cytosol. Metabolism (Formation/Degradation) of CysGluTrp, no gene assigned.
- 2 H2O + Cystyl-Leucyl-Threonine ⇌ cysteine + leucine + threonine in the cytosol. Metabolism (Formation/Degradation) of CysLeuThr, no gene assigned.
- 2 H2O + Histidyl-Cystyl-Cysteine ⇌ 2 cysteine + histidine in the cytosol. Metabolism (Formation/Degradation) of HisCysCys, no gene assigned.
- 2 H2O + Lysyl-Cysteinyl-Histidine ⇌ cysteine + histidine + lysine in the cytosol. Metabolism (Formation/Degradation) of LysCysHis, no gene assigned.
- H2O + Prolyl-Cysteine ⇌ cysteine + proline in the cytosol. Metabolism (Formation/Degradation) of ProCys, no gene assigned.
- 2 H2O + Tyrosyl-Cysteinyl-Glycine ⇌ cysteine + glycine + tyrosine in the cytosol. Metabolism (Formation/Degradation) of TyrCysGly, no gene assigned.
- 2 H2O + Tyrosyl-Cysteinyl-Threonine ⇌ cysteine + threonine + tyrosine in the cytosol. Metabolism (Formation/Degradation) of TyrCysThr, no gene assigned.
- H2O + Glutamyl-Threonine ⇌ glutamate + threonine in the cytosol. Metabolism (Formation/Degradation) of GluThr, no gene assigned.
- 2 H2O + Glutaminyl-Prolyl-Glutamate ⇌ glutamate + glutamine + proline in the cytosol. Metabolism (Formation/Degradation) of GlnProGlu, no gene assigned.
- 2 H2O + Glutaminyl-Tryptophanyl-Glutamate ⇌ glutamate + glutamine + tryptophan in the cytosol. Metabolism (Formation/Degradation) of GlnTrpGlu, no gene assigned.
- H2O + Glutamyl-Glutamate ⇌ 2 glutamate in the cytosol. Metabolism (Formation/Degradation) of GluGlu, no gene assigned.
- 2 H2O + Glutamyl-Isoleucyl-Lysine ⇌ glutamate + isoleucine + lysine in the cytosol. Metabolism (Formation/Degradation) of GluIleLys, no gene assigned.
- H2O + Glutamyl-Leucine ⇌ glutamate + leucine in the cytosol. Metabolism (Formation/Degradation) of GluLeu, no gene assigned.
- H2O + Glutamyl-Methionine ⇌ glutamate + methionine in the cytosol. Metabolism (Formation/Degradation) of GluMet, no gene assigned.
- 2 H2O + Glutamyl-Methioninyl-Histidine ⇌ glutamate + histidine + methionine in the cytosol. Metabolism (Formation/Degradation) of GluMetHis, no gene assigned.
- 2 H2O + Glutamyl-Threonyl-Lysine ⇌ glutamate + lysine + threonine in the cytosol. Metabolism (Formation/Degradation) of GluThrLys, no gene assigned.
- H2O + Histidyl-Glutamate ⇌ glutamate + histidine in the cytosol. Metabolism (Formation/Degradation) of HisGlu, no gene assigned.
- 2 H2O + Histidyl-Glutamyl-Glutamine ⇌ glutamate + glutamine + histidine in the cytosol. Metabolism (Formation/Degradation) of HisGluGln, no gene assigned.
- 2 H2O + Histidyl-Lysyl-Glutamate ⇌ glutamate + histidine + lysine in the cytosol. Metabolism (Formation/Degradation) of HisLysGlu, no gene assigned.
- 2 H2O + Isolecyl-Glutaminyl-Glutamate ⇌ glutamate + glutamine + isoleucine in the cytosol. Metabolism (Formation/Degradation) of IleGlnGlu, no gene assigned.
- 2 H2O + Lysyl-Glutamyl-Glutamate ⇌ 2 glutamate + lysine in the cytosol. Metabolism (Formation/Degradation) of LysGluGlu, no gene assigned.
- 2 H2O + Prolyl-Glutamatsyl-Lysine ⇌ glutamate + lysine + proline in the cytosol. Metabolism (Formation/Degradation) of ProGluLys, no gene assigned.
- 2 H2O + Seryl-Glycyl-Glutamate ⇌ glutamate + glycine + serine in the cytosol. Metabolism (Formation/Degradation) of SerGlyGlu, no gene assigned.
- 2 H2O + Threonyl-Glutaminyl-Glutamate ⇌ glutamate + glutamine + threonine in the cytosol. Metabolism (Formation/Degradation) of ThrGlnGlu, no gene assigned.
- 2 H2O + Tryptophanyl-Glutamyl-Glycine ⇌ glutamate + glycine + tryptophan in the cytosol. Metabolism (Formation/Degradation) of TrpGluGly, no gene assigned.
- 2 H2O + Tryptophanyl-Glutamyl-Leucine ⇌ glutamate + leucine + tryptophan in the cytosol. Metabolism (Formation/Degradation) of TrpGluLeu, no gene assigned.
- 2 H2O + Tryptophanyl-Glutamyl-Proline ⇌ glutamate + proline + tryptophan in the cytosol. Metabolism (Formation/Degradation) of TrpGluPro, no gene assigned.
- 2 H2O + Tryptophanyl-Glutamyl-Tyrosine ⇌ glutamate + tryptophan + tyrosine in the cytosol. Metabolism (Formation/Degradation) of TrpGlutyr, no gene assigned.
- 2 H2O + Tryptophanyl-Threonyl-Glutamate ⇌ glutamate + threonine + tryptophan in the cytosol. Metabolism (Formation/Degradation) of TrpThrGlu, no gene assigned.
- H2O + Tyrosyl-Glutamate ⇌ glutamate + tyrosine in the cytosol. Metabolism (Formation/Degradation) of TyrGlu, no gene assigned.
- 2 H2O + Glutaminyl-Tyrosyl-Leucine ⇌ glutamine + leucine + tyrosine in the cytosol. Metabolism (Formation/Degradation) of GlntyrLeu, no gene assigned.
- 2 H2O + Glutaminyl-Histidyl-Histidine ⇌ glutamine + 2 histidine in the cytosol. Metabolism (Formation/Degradation) of GlnHisHis, no gene assigned.
- 2 H2O + Glutaminyl-Histidyl-Lysine ⇌ glutamine + histidine + lysine in the cytosol. Metabolism (Formation/Degradation) of GlnHisLys, no gene assigned.
- 2 H2O + Glutaminyl-Lysyl-Lysine ⇌ glutamine + 2 lysine in the cytosol. Metabolism (Formation/Degradation) of GlnLysLys, no gene assigned.
- 2 H2O + Glutaminyl-Lysyl-Tryptophan ⇌ glutamine + lysine + tryptophan in the cytosol. Metabolism (Formation/Degradation) of GlnLysTrp, no gene assigned.
- 2 H2O + Histidyl-Methionyl-Glutamine ⇌ glutamine + histidine + methionine in the cytosol. Metabolism (Formation/Degradation) of HisMetGln, no gene assigned.
- 2 H2O + Lysyl-Glutaminyl-Phenylalanine ⇌ glutamine + lysine + phenylalanine in the cytosol. Metabolism (Formation/Degradation) of LysGlnPhe, no gene assigned.
- 2 H2O + Methionyl-Glutaminyl-Tyrosine ⇌ glutamine + methionine + tyrosine in the cytosol. Metabolism (Formation/Degradation) of MetGlntyr, no gene assigned.
- 2 H2O + Phenylalanyl-Glutaminyl-Phenylalanine ⇌ glutamine + 2 phenylalanine in the cytosol. Metabolism (Formation/Degradation) of PheGlnPhe, no gene assigned.
- 2 H2O + Phenylalanyl-Tyrosinyl-Glutamine ⇌ glutamine + phenylalanine + tyrosine in the cytosol. Metabolism (Formation/Degradation) of PhetyrGln, no gene assigned.
- 2 H2O + Prolyl-Glutaminyl-Proline ⇌ glutamine + 2 proline in the cytosol. Metabolism (Formation/Degradation) of ProGlnPro, no gene assigned.
- 2 H2O + Prolyl-Valyl-Glutamine ⇌ glutamine + proline + valine in the cytosol. Metabolism (Formation/Degradation) of ProValGln, no gene assigned.
- 2 H2O + Threonyl-Glutaminyl-Tyrosine ⇌ glutamine + threonine + tyrosine in the cytosol. Metabolism (Formation/Degradation) of ThrGlntyr, no gene assigned.
- 2 H2O + Tryptophanyl-Glutaminyl-Glutamine ⇌ 2 glutamine + tryptophan in the cytosol. Metabolism (Formation/Degradation) of TrpGlnGln, no gene assigned.
- 2 H2O + Tryptophanyl-Tyrosyl-Glutamine ⇌ glutamine + tryptophan + tyrosine in the cytosol. Metabolism (Formation/Degradation) of TrptyrGln, no gene assigned.
- 2 H2O + Histidyl-Tryptophanyl-Histidine ⇌ 2 histidine + tryptophan in the cytosol. Metabolism (Formation/Degradation) of HisTrpHis, no gene assigned.
- 2 H2O + Glycyl-Valyl-Histidine ⇌ glycine + histidine + valine in the cytosol. Metabolism (Formation/Degradation) of GlyValHis, no gene assigned.
- 2 H2O + Glycyl-Lysyl-Phenylalanine ⇌ glycine + lysine + phenylalanine in the cytosol. Metabolism (Formation/Degradation) of GlyLysPhe, no gene assigned.
- 2 H2O + Glycyl-Tyrosyl-Lysine ⇌ glycine + lysine + tyrosine in the cytosol. Metabolism (Formation/Degradation) of GlytyrLys, no gene assigned.
- 2 H2O + Histidyl-Lysyl-Lysine ⇌ glycine + histidine + lysine in the cytosol. Metabolism (Formation/Degradation) of HisGlyLys, no gene assigned.
- 2 H2O + Tryptophanyl-Glycyl-Valine ⇌ glycine + tryptophan + valine in the cytosol. Metabolism (Formation/Degradation) of TrpGlyVal, no gene assigned.
- 2 H2O + Isolecyl-Tryptophanyl-Tyrosine ⇌ isoleucine + tryptophan + tyrosine in the cytosol. Metabolism (Formation/Degradation) of IleTrptyr, no gene assigned.
- 2 H2O + Histidyl-Lysyl-Isoleucine ⇌ histidine + isoleucine + lysine in the cytosol. Metabolism (Formation/Degradation) of HisLysIle, no gene assigned.
- 2 H2O + Histidyl-Histidyl-Lysine ⇌ 2 histidine + lysine in the cytosol. Metabolism (Formation/Degradation) of HisHisLys, no gene assigned.
- 2 H2O + Histidyl-Lysyl-Threonine ⇌ histidine + lysine + threonine in the cytosol. Metabolism (Formation/Degradation) of HisLysThr, no gene assigned.
- 2 H2O + Histidyl-Lysyl-Valine ⇌ histidine + lysine + valine in the cytosol. Metabolism (Formation/Degradation) of HisLysVal, no gene assigned.
- H2O + Histidyl-Methionine ⇌ histidine + methionine in the cytosol. Metabolism (Formation/Degradation) of HisMet, no gene assigned.
- 2 H2O + Histidyl-Prolyl-Lysine ⇌ histidine + lysine + proline in the cytosol. Metabolism (Formation/Degradation) of HisProLys, no gene assigned.
- 2 H2O + Methionyl-Histidyl-Lysine ⇌ histidine + lysine + methionine in the cytosol. Metabolism (Formation/Degradation) of MetHisLys, no gene assigned.
- 2 H2O + Phenylalanyl-Leucyl-Histidine ⇌ histidine + leucine + phenylalanine in the cytosol. Metabolism (Formation/Degradation) of PheLeuHis, no gene assigned.
- H2O + Prolyl-Histidine ⇌ histidine + proline in the cytosol. Metabolism (Formation/Degradation) of ProHis, no gene assigned.
- 2 H2O + Prolyl-Histidyl-Tyrosine ⇌ H+ + histidine + proline + tyrosine in the cytosol. Metabolism (Formation/Degradation) of ProHistyr, no gene assigned.
- 2 H2O + Seryl-Lysyl-Histidine ⇌ histidine + lysine + serine in the cytosol. Metabolism (Formation/Degradation) of SerLysHis, no gene assigned.
- 2 H2O + Seryl-Tryptophanyl-Histidine ⇌ histidine + serine + tryptophan in the cytosol. Metabolism (Formation/Degradation) of SerTrpHis, no gene assigned.
- 2 H2O + Threonyl-Histidinyl-Histidine ⇌ 2 histidine + threonine in the cytosol. Metabolism (Formation/Degradation) of ThrHisHis, no gene assigned.
- 2 H2O + Tryptophanyl-Histidyl-Methionine ⇌ histidine + methionine + tryptophan in the cytosol. Metabolism (Formation/Degradation) of TrpHisMet, no gene assigned.
- 2 H2O + Methionyl-Methionyl-Isoleucine ⇌ isoleucine + 2 methionine in the cytosol. Metabolism (Formation/Degradation) of MetMetIle, no gene assigned.
- 2 H2O + Isolecyl-Prolyl-Lysine ⇌ isoleucine + lysine + proline in the cytosol. Metabolism (Formation/Degradation) of IleProLys, no gene assigned.
- 2 H2O + Lysyl-Phenylalanyl-Isoleucine ⇌ isoleucine + lysine + phenylalanine in the cytosol. Metabolism (Formation/Degradation) of LysPheIle, no gene assigned.
- 2 H2O + Lysyl-Tyrosyl-Isoleucine ⇌ isoleucine + lysine + tyrosine in the cytosol. Metabolism (Formation/Degradation) of LystyrIle, no gene assigned.
- 2 H2O + Tryptophanyl-Isoleucyl-Lysine ⇌ isoleucine + lysine + tryptophan in the cytosol. Metabolism (Formation/Degradation) of TrpIleLys, no gene assigned.
- 2 H2O + Tryptophanyl-Isoleucyl-Tryptophan ⇌ isoleucine + 2 tryptophan in the cytosol. Metabolism (Formation/Degradation) of TrpIleTrp, no gene assigned.
- 2 H2O + Tryptophanyl-Threonyl-Isoleucine ⇌ isoleucine + threonine + tryptophan in the cytosol. Metabolism (Formation/Degradation) of TrpThrIle, no gene assigned.
- 2 H2O + Phenylalanyl-Phenylalaninyl-Threonine ⇌ 2 phenylalanine + threonine in the cytosol. Metabolism (Formation/Degradation) of PhePheThr, no gene assigned.
- 2 H2O + Lysyl-Valyl-Phenylalanine ⇌ lysine + phenylalanine + valine in the cytosol. Metabolism (Formation/Degradation) of LysValPhe, no gene assigned.
- 2 H2O + Lysyl-Lysyl-Lysine ⇌ 3 lysine in the cytosol. Metabolism (Formation/Degradation) of LysLysLys, no gene assigned.
- 2 H2O + Lysyl-Valyl-Tryptophan ⇌ lysine + tryptophan + valine in the cytosol. Metabolism (Formation/Degradation) of LysValTrp, no gene assigned.
- 2 H2O + Phenylalanyl-Lysyl-Proline ⇌ lysine + phenylalanine + proline in the cytosol. Metabolism (Formation/Degradation) of PheLysPro, no gene assigned.
- 2 H2O + Phenylalanyl-Threonyl-Lysine ⇌ lysine + phenylalanine + threonine in the cytosol. Metabolism (Formation/Degradation) of PheThrLys, no gene assigned.
- 2 H2O + Phenylalanyl-Tyrosinyl-Lysine ⇌ lysine + phenylalanine + tyrosine in the cytosol. Metabolism (Formation/Degradation) of PhetyrLys, no gene assigned.
- 2 H2O + Prolyl-Lysyl-Proline ⇌ lysine + 2 proline in the cytosol. Metabolism (Formation/Degradation) of ProLysPro, no gene assigned.
- 2 H2O + Prolyl-Tryptophanyl-Lysine ⇌ lysine + proline + tryptophan in the cytosol. Metabolism (Formation/Degradation) of ProTrpLys, no gene assigned.
- 2 H2O + Seryl-Phenylalanyl-Lysine ⇌ lysine + phenylalanine + serine in the cytosol. Metabolism (Formation/Degradation) of SerPheLys, no gene assigned.
- H2O + Tryptophanyl-Lysine ⇌ lysine + tryptophan in the cytosol. Metabolism (Formation/Degradation) of TrpLys, no gene assigned.
- 2 H2O + Valyl-Lysyl-Tyrosine ⇌ lysine + tyrosine + valine in the cytosol. Metabolism (Formation/Degradation) of ValLystyr, no gene assigned.
- 2 H2O + Leucyl-Tyrosyl-Tyrosine ⇌ leucine + 2 tyrosine in the cytosol. Metabolism (Formation/Degradation) of Leutyrtyr, no gene assigned.
- 2 H2O + Leucyl-Leucyl-Tryptophan ⇌ 2 leucine + tryptophan in the cytosol. Metabolism (Formation/Degradation) of LeuLeuTrp, no gene assigned.
- H2O + Leucyl-Proline ⇌ leucine + proline in the cytosol. Metabolism (Formation/Degradation) of LeuPro, no gene assigned.
- 2 H2O + Leucyl-Seryl-Tryptophan ⇌ leucine + serine + tryptophan in the cytosol. Metabolism (Formation/Degradation) of LeuSerTrp, no gene assigned.
- H2O + Leucyl-Tryptophan ⇌ leucine + tryptophan in the cytosol. Metabolism (Formation/Degradation) of LeuTrp, no gene assigned.
- H2O + Leucyl-Valine ⇌ leucine + valine in the cytosol. Metabolism (Formation/Degradation) of LeuVal, no gene assigned.
- H2O + Phenylalanyl-Leucine ⇌ leucine + phenylalanine in the cytosol. Metabolism (Formation/Degradation) of PheLeu, no gene assigned.
- 2 H2O + Phenylalanyl-Tryptophanyl-Leucine ⇌ leucine + phenylalanine + tryptophan in the cytosol. Metabolism (Formation/Degradation) of PheTrpLeu, no gene assigned.
- 2 H2O + Tryptophanyl-Leucyl-Valine ⇌ leucine + tryptophan + valine in the cytosol. Metabolism (Formation/Degradation) of TrpLeuVal, no gene assigned.
- 2 H2O + Tryptophanyl-Prolyl-Leucine ⇌ leucine + proline + tryptophan in the cytosol. Metabolism (Formation/Degradation) of TrpProLeu, no gene assigned.
- 2 H2O + Valyl-Leucyl-Phenylalanine ⇌ leucine + phenylalanine + valine in the cytosol. Metabolism (Formation/Degradation) of ValLeuPhe, no gene assigned.
- 2 H2O + Methionyl-Tryptophanyl-Phenylalanine ⇌ methionine + phenylalanine + tryptophan in the cytosol. Metabolism (Formation/Degradation) of MetTrpPhe, no gene assigned.
- 2 H2O + Threonyl-Tyrosyl-Methionine ⇌ methionine + threonine + tyrosine in the cytosol. Metabolism (Formation/Degradation) of ThrtyrMet, no gene assigned.
- 2 H2O + Tryptophanyl-Methionyl-Valine ⇌ methionine + tryptophan + valine in the cytosol. Metabolism (Formation/Degradation) of TrpMetVal, no gene assigned.
- 2 H2O + Tyrosyl-Valyl-Methionine ⇌ methionine + tyrosine + valine in the cytosol. Metabolism (Formation/Degradation) of TyrValMet, no gene assigned.
- H2O + Phenylalanyl-Tyrosine ⇌ phenylalanine + tyrosine in the cytosol. Metabolism (Formation/Degradation) of Phetyr, no gene assigned.
- H2O + Phenylalanyl-Phenylalanine ⇌ 2 phenylalanine in the cytosol. Metabolism (Formation/Degradation) of PhePhe, no gene assigned.
- 2 H2O + Phenylalanyl-Seryl-Tryptophan ⇌ phenylalanine + serine + tryptophan in the cytosol. Metabolism (Formation/Degradation) of PheSerTrp, no gene assigned.
- H2O + Prolyl-Phenylalanine ⇌ phenylalanine + proline in the cytosol. Metabolism (Formation/Degradation) of ProPhe, no gene assigned.
- H2O + Tryptophanyl-Phenylalanine ⇌ phenylalanine + tryptophan in the cytosol. Metabolism (Formation/Degradation) of TrpPhe, no gene assigned.
- 2 H2O + Tyrosyl-Phenylalanyl-Tyrosine ⇌ phenylalanine + 2 tyrosine in the cytosol. Metabolism (Formation/Degradation) of TyrPhetyr, no gene assigned.
- 2 H2O + Tyrosyl-Tryptophanyl-Phenylalanine ⇌ phenylalanine + tryptophan + tyrosine in the cytosol. Metabolism (Formation/Degradation) of TyrTrpPhe, no gene assigned.
- 2 H2O + Valyl-Tryptophanyl-Phenylalanine ⇌ phenylalanine + tryptophan + valine in the cytosol. Metabolism (Formation/Degradation) of ValTrpPhe, no gene assigned.
- 2 H2O + Prolyl-Tryptophanyl-Threonine ⇌ proline + threonine + tryptophan in the cytosol. Metabolism (Formation/Degradation) of ProTrpThr, no gene assigned.
- 2 H2O + Prolyl-Prolyl-Proline ⇌ 3 proline in the cytosol. Metabolism (Formation/Degradation) of ProProPro, no gene assigned.
- 2 H2O + Tryptophanyl-Prolyl-Valine ⇌ proline + tryptophan + valine in the cytosol. Metabolism (Formation/Degradation) of TrpProVal, no gene assigned.
- 2 H2O + Valyl-Prolyl-Tryptophan ⇌ proline + tryptophan + valine in the cytosol. Metabolism (Formation/Degradation) of ValProTrp, no gene assigned.
- tryptophan + Glycylleucine ⇌ H2O + Tryptophanyl-Glycyl-Leucine in the cytosol. Metabolism (Formation/Degradation) of TrpGlyLeu, no gene assigned.
- tryptophan + Glycyl-Phenylalanine ⇌ H2O + Tryptophanyl-Glycyl-Phenylalanine in the cytosol. Metabolism (Formation/Degradation) of TrpGlyPhe, no gene assigned.
- tryptophan + L-Prolinylglycine ⇌ H+ + H2O + Tryptophanyl-Prolyl-Glycine in the cytosol. Metabolism (Formation/Degradation) of TrpProGly, no gene assigned.
- 2 H2O + Tryptophanyl-Seryl-Tyrosine ⇌ serine + tryptophan + tyrosine in the cytosol. Metabolism (Formation/Degradation) of TrpSertyr, no gene assigned.
- 2 H2O + Tryptophanyl-Threonyl-Tyrosine ⇌ threonine + tryptophan + tyrosine in the cytosol. Metabolism (Formation/Degradation) of TrpThrtyr, no gene assigned.
- H2O + Tyrosyl-Threonine ⇌ threonine + tyrosine in the cytosol. Metabolism (Formation/Degradation) of TyrThr, no gene assigned.
- 2 H2O + Tryptophanyl-Tyrosyl-Tyrosine ⇌ tryptophan + 2 tyrosine in the cytosol. Metabolism (Formation/Degradation) of Trptyrtyr, no gene assigned.
- 2 H2O + Valyl-Tryptophanyl-Valine ⇌ tryptophan + 2 valine in the cytosol. Metabolism (Formation/Degradation) of ValTrpVal, no gene assigned.
- H2O + Valyl-Valine ⇌ 2 valine in the cytosol. Metabolism (Formation/Degradation) of ValVal, no gene assigned.
- H2O + Tyrosyl-Tyrosine ⇌ 2 tyrosine in the cytosol. Metabolism (Formation/Degradation) of Tyrtyr, no gene assigned.